A KEGG organism pathway
Organism: Borrelia garinii subsp. bavariensis (Prokaryotes > Bacteria > Spirochaetota > Borreliella)
Projected from a reference pathway through KEGG orthologs, so not all of it need apply to this organism.

Reaction sequence 1:
1) beta-D-Glucose 6-phosphate <=> D-Glucono-1,5-lactone 6-phosphate. beta-D-Glucose 6-phosphate + NADP+ <=> D-Glucono-1,5-lactone 6-phosphate + NADPH + H+ (R02736, EC 1.1.1.363, 1.1.1.49). Catalysed by glucose-6-phosphate 1-dehydrogenase: zwf (BG0658). Alternatively: beta-D-Glucose 6-phosphate + NAD+ <=> D-Glucono-1,5-lactone 6-phosphate + NADH + H+ (R10907, EC 1.1.1.363). Catalysed by glucose-6-phosphate 1-dehydrogenase: zwf.
2) D-Glucono-1,5-lactone 6-phosphate <=> 6-Phospho-D-gluconate. D-Glucono-1,5-lactone 6-phosphate + H2O <=> 6-Phospho-D-gluconate (R02035, EC 3.1.1.31). Catalysed by 6-phosphogluconolactonase: pgl (BG0225).
3) 6-Phospho-D-gluconate <=> D-Ribulose 5-phosphate. 6-Phospho-D-gluconate + NADP+ <=> D-Ribulose 5-phosphate + CO2 + NADPH + H+ (R01528, EC 1.1.1.44). Catalysed by 6-phosphogluconate dehydrogenase: gnd (BG0571). Alternatively: 6-Phospho-D-gluconate + NAD+ <=> D-Ribulose 5-phosphate + CO2 + NADH + H+ (R10221, EC 1.1.1.343). Catalysed by 6-phosphogluconate dehydrogenase: gnd.

Reaction sequence 2:
1) Acetyl-CoA <=> Acetyl phosphate. Acetyl-CoA + Orthophosphate <=> CoA + Acetyl phosphate (R00230, EC 2.3.1.8). Catalysed by phosphate acetyltransferase: pta (BG0602).
2) Acetyl phosphate <=> Acetate. ATP + Acetate <=> ADP + Acetyl phosphate (R00315, EC 2.7.2.1). Catalysed by acetate kinase: ackA (BG0641).

Reaction sequence 3 (genes listed for only part of it):
1) beta-D-Glucose 6-phosphate <=> D-Glucono-1,5-lactone 6-phosphate. Reaction R02736 (zwf), as in step 1 of reaction sequence 1. Alternatively: Reaction R10907 (zwf), as in step 1 of reaction sequence 1.
2) D-Glucono-1,5-lactone 6-phosphate <=> 6-Phospho-D-gluconate. Reaction R02035 (pgl), as in step 2 of reaction sequence 1.
3) 6-Phospho-D-gluconate <=> D-Ribulose 5-phosphate. Reaction R01528 (gnd), as in step 3 of reaction sequence 1. Alternatively: Reaction R10221 (gnd), as in step 3 of reaction sequence 1.
4) D-Ribulose 5-phosphate <=> D-Xylulose 5-phosphate. Reaction R01529. No gene is listed for this step.
5) From the product of step 3: D-Ribulose 5-phosphate <=> D-Ribose 5-phosphate. D-Ribose 5-phosphate <=> D-Ribulose 5-phosphate (R01056, EC 5.3.1.6). Catalysed by ribose 5-phosphate isomerase A: rpi (BG0680).
6) D-Ribose 5-phosphate + D-Xylulose 5-phosphate <=> Sedoheptulose 7-phosphate + D-Glyceraldehyde 3-phosphate. Reaction R01641. No gene is listed for this step.
7) Sedoheptulose 7-phosphate + D-Glyceraldehyde 3-phosphate <=> D-Erythrose 4-phosphate + D-Fructose 6-phosphate. Reaction R08575. No gene is listed for this step.
8) D-Erythrose 4-phosphate + D-Xylulose 5-phosphate <=> D-Fructose 6-phosphate + D-Glyceraldehyde 3-phosphate. Reaction R01067. No gene is listed for this step.
9) D-Fructose 6-phosphate <=> alpha-D-Glucose 6-phosphate. alpha-D-Glucose 6-phosphate <=> D-Fructose 6-phosphate (R13199, EC 5.3.1.9). Catalysed by glucose-6-phosphate isomerase: pgi (BG0752).
10) alpha-D-Glucose 6-phosphate <=> beta-D-Glucose 6-phosphate (R02739, EC 5.3.1.9). Catalysed by glucose-6-phosphate isomerase: pgi.

Reaction sequence 4 (genes listed for only part of it):
1) D-Ribulose 5-phosphate + Formaldehyde <=> D-arabino-Hex-3-ulose 6-phosphate. Reaction R05338. No gene is listed for this step.
2) D-arabino-Hex-3-ulose 6-phosphate <=> D-Fructose 6-phosphate. Reaction R05339. No gene is listed for this step.
3) D-Fructose 6-phosphate <=> D-Fructose 1,6-bisphosphate. ATP + D-Fructose 6-phosphate <=> ADP + D-Fructose 1,6-bisphosphate (R00756, EC 2.7.1.11). Catalysed by 6-phosphofructokinase 1: pfk (BG0749).
4) D-Fructose 1,6-bisphosphate <=> D-Glyceraldehyde 3-phosphate. D-Fructose 1,6-bisphosphate <=> Glycerone phosphate + D-Glyceraldehyde 3-phosphate (R01068, EC 4.1.2.13). Catalysed by fructose-bisphosphate aldolase, class II: fba (BG0453).

Further reactions:
* Acetoacetyl-CoA <=> Acetyl-CoA. 2 Acetyl-CoA <=> CoA + Acetoacetyl-CoA (R00238, EC 2.3.1.9). Catalysed by acetyl-CoA C-acetyltransferase: fadA (BG0110).
* 3-Phospho-D-glycerate <=> 3-Phospho-D-glyceroyl phosphate. ATP + 3-Phospho-D-glycerate <=> ADP + 3-Phospho-D-glyceroyl phosphate (R01512, EC 2.7.2.3). Catalysed by phosphoglycerate kinase: pgk (BG0055).
* 3-Phospho-D-glyceroyl phosphate <=> D-Glyceraldehyde 3-phosphate. D-Glyceraldehyde 3-phosphate + Orthophosphate + NAD+ <=> 3-Phospho-D-glyceroyl phosphate + NADH + H+ (R01061, EC 1.2.1.12). Catalysed by glyceraldehyde 3-phosphate dehydrogenase (phosphorylating): gap (BG0056).
* D-Glyceraldehyde 3-phosphate <=> Glycerone phosphate (R01015, EC 5.3.1.1). Catalysed by triosephosphate isomerase (TIM): BG0054.
* D-Erythrose 4-phosphate + Glycerone phosphate <=> Sedoheptulose 1,7-bisphosphate. Sedoheptulose 1,7-bisphosphate <=> Glycerone phosphate + D-Erythrose 4-phosphate (R01829, EC 4.1.2.13). Catalysed by fructose-bisphosphate aldolase, class II: fba.
* Glycine <=> L-Serine. 5,10-Methylenetetrahydrofolate + Glycine + H2O <=> Tetrahydrofolate + L-Serine (R00945, EC 2.1.2.1). Catalysed by glycine hydroxymethyltransferase: glyA (BG0614).
* 2-Phospho-D-glycerate <=> Phosphoenolpyruvate. 2-Phospho-D-glycerate <=> Phosphoenolpyruvate + H2O (R00658, EC 4.2.1.11). Catalysed by enolase 1/2/3: eno (BG0338).
* 10-Formyltetrahydrofolate <=> 5,10-Methenyltetrahydrofolate. 5,10-Methenyltetrahydrofolate + H2O <=> 10-Formyltetrahydrofolate + H+ (R01655, EC 3.5.4.9). Catalysed by methylenetetrahydrofolate dehydrogenase (NADP+) / methenyltetrahydrofolate cyclohydrolase: folD (BG0026).
* 5,10-Methenyltetrahydrofolate <=> 5,10-Methylenetetrahydrofolate. 5,10-Methylenetetrahydrofolate + NADP+ <=> 5,10-Methenyltetrahydrofolate + NADPH (R01220, EC 1.5.1.5). Catalysed by methylenetetrahydrofolate dehydrogenase (NADP+) / methenyltetrahydrofolate cyclohydrolase: folD.
* Pyruvate <=> Phosphoenolpyruvate. ATP + Pyruvate <=> ADP + Phosphoenolpyruvate (R00200, EC 2.7.1.40). Catalysed by pyruvate kinase: pyk (BG0349).
* L-Glutamate <=> L-Glutamyl-tRNA(Glu). tRNA(Glu) + L-Glutamate + ATP <=> L-Glutamyl-tRNA(Glu) + Diphosphate + AMP (R05578, EC 6.1.1.17). Catalysed by glutamyl-tRNA synthetase: gltX (BG0371).
* Glycerone phosphate <=> Methylglyoxal. Glycerone phosphate <=> Methylglyoxal + Orthophosphate (R01016, EC 4.2.3.3). Catalysed by methylglyoxal synthase: BG0363.
* D-Fructose 6-phosphate <=> D-Fructose 1,6-bisphosphate. Diphosphate + D-Fructose 6-phosphate <=> Orthophosphate + D-Fructose 1,6-bisphosphate (R00764, EC 2.7.1.90). Catalysed by diphosphate-dependent phosphofructokinase: pfpB (BG0020).
* D-Ribose 5-phosphate <=> 5-Phospho-alpha-D-ribose 1-diphosphate. ATP + D-Ribose 5-phosphate <=> AMP + 5-Phospho-alpha-D-ribose 1-diphosphate (R01049, EC 2.7.6.1). Catalysed by ribose-phosphate pyrophosphokinase: prs (BG0554).
* L-Serine <=> 5,10-Methylenetetrahydromethanopterin. L-Serine + 5,6,7,8-Tetrahydromethanopterin <=> 5,10-Methylenetetrahydromethanopterin + Glycine + H2O (R09099, EC 2.1.2.1). Catalysed by glycine hydroxymethyltransferase: glyA.
* 2-Phospho-D-glycerate <=> 3-Phospho-D-glycerate (R01518, EC 5.4.2.11). Catalysed by 2,3-bisphosphoglycerate-dependent phosphoglycerate mutase: gpmA (BG0681).
* alpha-D-Glucose 6-phosphate <=> beta-D-Fructose 6-phosphate (R02740, EC 5.3.1.9). Catalysed by glucose-6-phosphate isomerase: pgi.
* 3'-Phosphoadenylyl sulfate <=> Adenylyl sulfate. 3'-Phosphoadenylyl sulfate + H2O <=> Adenylyl sulfate + Orthophosphate (R00508, EC 3.1.3.7). Catalysed by bifunctional oligoribonuclease and PAP phosphatase NrnA: BG0637.
* Hydrogen sulfide <=> Sulfur. Hydrogen sulfide + NAD+ <=> Sulfur + NADH + H+ (R10419, EC 1.8.1.18). Catalysed by CoA-dependent NAD(P)H sulfur oxidoreductase: nox (BG0750).
* Hydrogen sulfide <=> Sulfur. Hydrogen sulfide + NADP+ <=> Sulfur + NADPH + H+ (R10438, EC 1.8.1.18). Catalysed by CoA-dependent NAD(P)H sulfur oxidoreductase: nox.
* Thiosulfate <=> Sulfite. Thiosulfate + Cyanide ion <=> Sulfite + Thiocyanate (R01931, EC 2.8.1.1). Catalysed by thiosulfate sulfurtransferase: glpE (BG0016).
* D-Glucose 1-phosphate <=> UDP-glucose. UTP + D-Glucose 1-phosphate <=> Diphosphate + UDP-glucose (R00289, EC 2.7.7.9). Catalysed by UTP--glucose-1-phosphate uridylyltransferase: BG0003, gtaB (BG0209).
* D-Fructose 1-phosphate <=> Glycerone phosphate. D-Fructose 1-phosphate <=> Glycerone phosphate + D-Glyceraldehyde (R02568, EC 4.1.2.13). Catalysed by fructose-bisphosphate aldolase, class II: fba.
* D-Glucose 1-phosphate <=> alpha-D-Glucose 6-phosphate (R00959, EC 5.4.2.2). Catalysed by phosphoglucomutase: femD (BG0004).
* Benzoyl phosphate <=> Benzoate. Benzoyl phosphate + H2O <=> Benzoate + Orthophosphate (R01421, EC 3.6.1.7). Catalysed by acylphosphatase: BGB01.
* (S)-Lactate <=> Pyruvate. (S)-Lactate + NAD+ <=> Pyruvate + NADH + H+ (R00703, EC 1.1.1.27). Catalysed by L-lactate dehydrogenase: ldh (BG0088).
* D-Fructose <=> D-Fructose 1-phosphate. Protein N(pi)-phospho-L-histidine + D-Fructose <=> Protein histidine + D-Fructose 1-phosphate (R03232, EC 2.7.1.202). Catalysed by fructose PTS system EIIA component: fruA-1 (BG0410), fruA-2 (BG0650).

Name of this pathway: Microbial metabolism in diverse environments - Borrelia garinii subsp. bavariensis
KEGG pathway bga01120
Class: Pathway map

Modules complete in this genome:
* Pentose phosphate pathway, oxidative phase, glucose-6P => ribulose-5P (M00006)
* Phosphate acetyltransferase-acetate kinase pathway, acetyl-CoA => acetate (M00579)
* Sulfur reduction, sulfur => sulfide (M00986)
